One subsystem of lys_ana (SBRG/MetPath), a genome-scale metabolic model of Escherichia coli str. K-12 substr. MG1655: 9 reactions and 10 genes.

1. Glycolaldehyde dehydrogenase, EC 1.2.1.21
   Glycolaldehyde + H2O + Nicotinamide adenine dinucleotide => Glycolate + 2 H+ + Nicotinamide adenine dinucleotide - reduced  (cytosol)
   Genes: aldA

2. Aminomethyltransferase, EC 2.1.2.10
   5-Formyltetrahydrofolate + H+ => H2O + 5,10-Methenyltetrahydrofolate  (cytosol)
   Genes: fau

3. Methenyltetrahydrofolate cyclohydrolase, EC 1.5.1.15, 3.5.4.9
   H2O + 5,10-Methenyltetrahydrofolate <=> 10-Formyltetrahydrofolate + H+  (cytosol)
   Genes: folD

4. Formyltetrahydrofolate deformylase, EC 3.5.1.10
   10-Formyltetrahydrofolate + H2O => Formate + H+ + 5,6,7,8-Tetrahydrofolate  (cytosol)
   Genes: purU

5. Formate-tetrahydrofolate ligase, EC 6.3.4.3
   ATP + Formate + 5,6,7,8-Tetrahydrofolate => 10-Formyltetrahydrofolate + ADP + Phosphate  (cytosol)

6. Glycine Cleavage System, EC 1.4.4.2, 1.8.1.4, 2.1.2.10
   Glycine + Nicotinamide adenine dinucleotide + 5,6,7,8-Tetrahydrofolate => CO2 + 5,10-Methylenetetrahydrofolate + Nicotinamide adenine dinucleotide - reduced + Ammonium  (cytosol)
   Genes: gcvH and gcvP and gcvT and lpd

7. Methylenetetrahydrofolate dehydrogenase (NADP), EC 1.5.1.5
   5,10-Methylenetetrahydrofolate + Nicotinamide adenine dinucleotide phosphate <=> 5,10-Methenyltetrahydrofolate + Nicotinamide adenine dinucleotide phosphate - reduced  (cytosol)
   Genes: folD

8. Tetrahydrofolate aminomethyltransferase, EC 2.1.2.10
   H2O + 5,10-Methenyltetrahydrofolate => 5-Formyltetrahydrofolate + H+  (cytosol)
   Genes: glyA

9. 5,10-methylenetetrahydrofolate reductase (NADH), EC 1.5.1.20
   2 H+ + 5,10-Methylenetetrahydrofolate + Nicotinamide adenine dinucleotide - reduced => 5-Methyltetrahydrofolate + Nicotinamide adenine dinucleotide  (cytosol)
   Genes: metF

Genes: fau, purU, aldA, gcvH, gcvP, gcvT, lpd, folD, metF, glyA

Subsystem: Folate Metabolism